A KEGG organism pathway
Organism: Corynebacterium glutamicum MB001 (Prokaryotes > Bacteria > Actinomycetota > Corynebacterium)
Projected from a reference pathway through KEGG orthologs, so not all of it need apply to this organism.

Reaction sequence 1
(1) 5-Phospho-alpha-D-ribose 1-diphosphate + L-Glutamine => 5-Phosphoribosylamine. 5-Phosphoribosylamine + Diphosphate + L-Glutamate <=> L-Glutamine + 5-Phospho-alpha-D-ribose 1-diphosphate + H2O (R01072, EC 2.4.2.14). Catalysed by amidophosphoribosyltransferase: purF (cgp_2857).
(2) 5-Phosphoribosylamine => 5'-Phosphoribosylglycinamide. ATP + 5-Phosphoribosylamine + Glycine <=> ADP + Orthophosphate + 5'-Phosphoribosylglycinamide (R04144, EC 6.3.4.13). Catalysed by phosphoribosylamine---glycine ligase: purD (cgp_2878).
(3) 5'-Phosphoribosylglycinamide => 5'-Phosphoribosyl-N-formylglycinamide. 10-Formyltetrahydrofolate + 5'-Phosphoribosylglycinamide <=> Tetrahydrofolate + 5'-Phosphoribosyl-N-formylglycinamide (R04325, EC 2.1.2.2). Catalysed by phosphoribosylglycinamide formyltransferase 1: purN (cgp_0983). Alternatively: Formate + ATP + 5'-Phosphoribosylglycinamide <=> ADP + Orthophosphate + 5'-Phosphoribosyl-N-formylglycinamide (R06974, EC 6.3.1.21). Catalysed by phosphoribosylglycinamide formyltransferase 2: purT (cgp_3054).
(4) 5'-Phosphoribosyl-N-formylglycinamide => 2-(Formamido)-N1-(5'-phosphoribosyl)acetamidine. ATP + 5'-Phosphoribosyl-N-formylglycinamide + L-Glutamine + H2O <=> ADP + Orthophosphate + 2-(Formamido)-N1-(5'-phosphoribosyl)acetamidine + L-Glutamate (R04463, EC 6.3.5.3). Catalysed by phosphoribosylformylglycinamidine synthase subunit PurS: cgp_2865; phosphoribosylformylglycinamidine synthase subunit PurQ / glutaminase: purQ (cgp_2863); phosphoribosylformylglycinamidine synthase subunit PurL: purL (cgp_2862).
(5) 2-(Formamido)-N1-(5'-phosphoribosyl)acetamidine => Aminoimidazole ribotide. ATP + 2-(Formamido)-N1-(5'-phosphoribosyl)acetamidine <=> ADP + Orthophosphate + Aminoimidazole ribotide (R04208, EC 6.3.3.1). Catalysed by phosphoribosylformylglycinamidine cyclo-ligase: purM (cgp_2856).
(6) Aminoimidazole ribotide => 5-Carboxyamino-1-(5-phospho-D-ribosyl)imidazole. ATP + Aminoimidazole ribotide + HCO3- <=> ADP + Orthophosphate + 5-Carboxyamino-1-(5-phospho-D-ribosyl)imidazole (R07404, EC 6.3.4.18). Catalysed by 5-(carboxyamino)imidazole ribonucleotide synthase: purK (cgp_0816).
(7) 5-Carboxyamino-1-(5-phospho-D-ribosyl)imidazole <=> 1-(5-Phospho-D-ribosyl)-5-amino-4-imidazolecarboxylate (R07405, EC 5.4.99.18). Catalysed by 5-(carboxyamino)imidazole ribonucleotide mutase: purE (cgp_0820).
(8) 1-(5-Phospho-D-ribosyl)-5-amino-4-imidazolecarboxylate <=> 1-(5'-Phosphoribosyl)-5-amino-4-(N-succinocarboxamide)-imidazole. ATP + 1-(5-Phospho-D-ribosyl)-5-amino-4-imidazolecarboxylate + L-Aspartate <=> ADP + Orthophosphate + 1-(5'-Phosphoribosyl)-5-amino-4-(N-succinocarboxamide)-imidazole (R04591, EC 6.3.2.6). Catalysed by phosphoribosylaminoimidazole-succinocarboxamide synthase: purC (cgp_2874).
(9) 1-(5'-Phosphoribosyl)-5-amino-4-(N-succinocarboxamide)-imidazole <=> 1-(5'-Phosphoribosyl)-5-amino-4-imidazolecarboxamide. 1-(5'-Phosphoribosyl)-5-amino-4-(N-succinocarboxamide)-imidazole <=> Fumarate + 1-(5'-Phosphoribosyl)-5-amino-4-imidazolecarboxamide (R04559, EC 4.3.2.2). Catalysed by adenylosuccinate lyase: purB (cgp_2876).
(10) 1-(5'-Phosphoribosyl)-5-amino-4-imidazolecarboxamide => 1-(5'-Phosphoribosyl)-5-formamido-4-imidazolecarboxamide. 10-Formyltetrahydrofolate + 1-(5'-Phosphoribosyl)-5-amino-4-imidazolecarboxamide <=> Tetrahydrofolate + 1-(5'-Phosphoribosyl)-5-formamido-4-imidazolecarboxamide (R04560, EC 2.1.2.3). Catalysed by phosphoribosylaminoimidazolecarboxamide formyltransferase / IMP cyclohydrolase: cgp_0984.
(11) 1-(5'-Phosphoribosyl)-5-formamido-4-imidazolecarboxamide <=> IMP. IMP + H2O <=> 1-(5'-Phosphoribosyl)-5-formamido-4-imidazolecarboxamide (R01127, EC 3.5.4.10). Catalysed by phosphoribosylaminoimidazolecarboxamide formyltransferase / IMP cyclohydrolase: cgp_0984.

Reaction sequence 2
(1) IMP => Xanthosine 5'-phosphate. IMP + NAD+ + H2O <=> Xanthosine 5'-phosphate + NADH + H+ (R01130, EC 1.1.1.205). Catalysed by IMP dehydrogenase: guaB2 (cgp_0699), guaB3 (cgp_0700).
(2) Xanthosine 5'-phosphate => GMP. ATP + Xanthosine 5'-phosphate + Ammonia <=> AMP + Diphosphate + GMP (R01230, EC 6.3.5.2). Catalysed by GMP synthase (glutamine-hydrolysing): guaA (cgp_0703), cgp_1739. Alternatively: ATP + Xanthosine 5'-phosphate + L-Glutamine + H2O <=> AMP + Diphosphate + GMP + L-Glutamate (R01231, EC 6.3.5.2). Catalysed by GMP synthase (glutamine-hydrolysing): guaA, cgp_1739.
(3) GMP <=> GDP. ATP + GMP <=> ADP + GDP (R00332, EC 2.7.4.8). Catalysed by guanylate kinase: gmk (cgp_1810).
(4) GDP <=> GTP. ATP + GDP <=> ADP + GTP (R00330, EC 2.7.4.6). Catalysed by nucleoside-diphosphate kinase: ndk (cgp_2603).

Reaction sequence 3
(1) IMP => N6-(1,2-Dicarboxyethyl)-AMP. GTP + IMP + L-Aspartate <=> GDP + Orthophosphate + N6-(1,2-Dicarboxyethyl)-AMP (R01135, EC 6.3.4.4). Catalysed by adenylosuccinate synthase: purA (cgp_3063).
(2) N6-(1,2-Dicarboxyethyl)-AMP => AMP. N6-(1,2-Dicarboxyethyl)-AMP <=> Fumarate + AMP (R01083, EC 4.3.2.2). Catalysed by adenylosuccinate lyase: purB.
(3) AMP <=> ADP. ATP + AMP <=> 2 ADP (R00127, EC 2.7.4.3). Catalysed by adenylate kinase: adk (cgp_0648).
(4) ADP <=> ATP. ATP + NDP <=> ADP + Nucleoside triphosphate (R00331, EC 2.7.4.6). Catalysed by nucleoside-diphosphate kinase: ndk.

Reaction sequence 4
(1) ADP => dADP. dADP + Thioredoxin disulfide + H2O <=> Thioredoxin + ADP (R02017, EC 1.17.4.1). Catalysed by ribonucleoside-diphosphate reductase alpha chain: nrdE (cgp_2786); ribonucleoside-diphosphate reductase beta chain: nrdF (cgp_2781).
(2) dADP <=> dATP. ATP + dADP <=> ADP + dATP (R01137, EC 2.7.4.6). Catalysed by nucleoside-diphosphate kinase: ndk.
(3) New starting compound: GDP => dGDP. dGDP + Thioredoxin disulfide + H2O <=> GDP + Thioredoxin (R02019, EC 1.17.4.1). Catalysed by ribonucleoside-diphosphate reductase alpha chain: nrdE; ribonucleoside-diphosphate reductase beta chain: nrdF.
(4) dGDP <=> dGTP. ATP + dGDP <=> ADP + dGTP (R01857, EC 2.7.4.6). Catalysed by nucleoside-diphosphate kinase: ndk.
(5) New starting compound: CDP => dCDP. dCDP + Thioredoxin disulfide + H2O <=> Thioredoxin + CDP (R02024, EC 1.17.4.1). Catalysed by ribonucleoside-diphosphate reductase alpha chain: nrdE; ribonucleoside-diphosphate reductase beta chain: nrdF.
(6) dCDP => dCTP. ATP + dCDP <=> ADP + dCTP (R02326, EC 2.7.4.6). Catalysed by nucleoside-diphosphate kinase: ndk.
(7) New starting compound: UDP => dUDP. dUDP + Thioredoxin disulfide + H2O <=> Thioredoxin + UDP (R02018, EC 1.17.4.1). Catalysed by ribonucleoside-diphosphate reductase alpha chain: nrdE; ribonucleoside-diphosphate reductase beta chain: nrdF.
(8) dUDP => dUTP. ATP + dUDP <=> ADP + dUTP (R02331, EC 2.7.4.6). Catalysed by nucleoside-diphosphate kinase: ndk.

Reaction sequence 5 (genes listed for only part of it)
(1) AMP => IMP. Reaction R00181. No gene is listed for this step.
(2) IMP => Inosine. IMP + H2O <=> Inosine + Orthophosphate (R01126, EC 3.1.3.5). Catalysed by 5'-nucleotidase: cgp_0397; 5'-nucleotidase: cgp_2474.
(3) From the substrate of step 1: AMP => Adenosine. AMP + H2O <=> Adenosine + Orthophosphate (R00183, EC 3.1.3.5). Catalysed by 5'-nucleotidase: cgp_0397; 5'-nucleotidase: cgp_2474.
(4) Adenosine => Inosine. Adenosine + H2O <=> Inosine + Ammonia (R01560, EC 3.5.4.4). Catalysed by purine-nucleoside/S-methyl-5'-thioadenosine phosphorylase / adenosine deaminase: cgp_2365.
(5) Inosine <=> Hypoxanthine. Inosine + Orthophosphate <=> Hypoxanthine + alpha-D-Ribose 1-phosphate (R01863, EC 2.4.2.1). Catalysed by purine-nucleoside/S-methyl-5'-thioadenosine phosphorylase / adenosine deaminase: cgp_2365.
(6) Hypoxanthine => Xanthine. Reaction R01768 or R01769. No gene is listed for this step.
(7) Xanthine => Urate. Reaction R02103 or R02107. No gene is listed for this step.

Reaction sequence 6 (genes listed for only part of it)
(1) GMP => Guanosine. GMP + H2O <=> Guanosine + Orthophosphate (R01227, EC 3.1.3.5). Catalysed by 5'-nucleotidase: cgp_0397; 5'-nucleotidase: cgp_2474.
(2) Guanosine <=> Guanine. Guanosine + Orthophosphate <=> Guanine + alpha-D-Ribose 1-phosphate (R02147, EC 2.4.2.1). Catalysed by purine-nucleoside/S-methyl-5'-thioadenosine phosphorylase / adenosine deaminase: cgp_2365.
(3) Guanine => Xanthine. Reaction R01676. No gene is listed for this step.
(4) Xanthine => Urate. Reaction R02103 or R02107. No gene is listed for this step.

Further reactions
- D-Ribose 5-phosphate => 5-Phospho-alpha-D-ribose 1-diphosphate. ATP + D-Ribose 5-phosphate <=> AMP + 5-Phospho-alpha-D-ribose 1-diphosphate (R01049, EC 2.7.6.1). Catalysed by ribose-phosphate pyrophosphokinase: prsA (cgp_1075).
- 1-(5'-Phosphoribosyl)-5-amino-4-imidazolecarboxamide <=> 5-Amino-4-imidazolecarboxyamide. 1-(5'-Phosphoribosyl)-5-amino-4-imidazolecarboxamide + Diphosphate <=> 5-Amino-4-imidazolecarboxyamide + 5-Phospho-alpha-D-ribose 1-diphosphate (R04378, EC 2.4.2.7). Catalysed by adenine phosphoribosyltransferase: apt (cgp_1862).
- AMP => Adenine. AMP + H2O <=> Adenine + D-Ribose 5-phosphate (R00182, EC 3.2.2.4). Catalysed by AMP nucleosidase: amn (cgp_0124).
- Hypoxanthine => IMP. IMP + Diphosphate <=> Hypoxanthine + 5-Phospho-alpha-D-ribose 1-diphosphate (R01132, EC 2.4.2.8). Catalysed by hypoxanthine phosphoribosyltransferase: hpt (cgp_2985).
- dAMP <=> dADP. ATP + dAMP <=> ADP + dADP (R01547, EC 2.7.4.3). Catalysed by adenylate kinase: adk.
- dAMP <=> Deoxyadenosine. dAMP + H2O <=> Deoxyadenosine + Orthophosphate (R02088, EC 3.1.3.5). Catalysed by 5'-nucleotidase: cgp_0397; 5'-nucleotidase: cgp_2474.
- AMP <=> Adenine. AMP + Diphosphate <=> Adenine + 5-Phospho-alpha-D-ribose 1-diphosphate (R00190, EC 2.4.2.7). Catalysed by adenine phosphoribosyltransferase: apt.
- Inosine => Hypoxanthine. Inosine + H2O <=> Hypoxanthine + D-Ribose (R01770, EC 3.2.2.1, 3.2.2.2). Catalysed by purine nucleosidase: iunH1 (cgp_3137); inosine/uridine nucleosidase: uriH (cgp_1543).
- Adenosine => Adenine. Adenosine + H2O <=> Adenine + D-Ribose (R01245, EC 3.2.2.1). Catalysed by purine nucleosidase: iunH1.
- Adenosine <=> Adenine. Adenosine + Orthophosphate <=> Adenine + alpha-D-Ribose 1-phosphate (R01561, EC 2.4.2.1). Catalysed by purine-nucleoside/S-methyl-5'-thioadenosine phosphorylase / adenosine deaminase: cgp_2365.
- Xanthine => Xanthosine 5'-phosphate. Xanthosine 5'-phosphate + Diphosphate <=> Xanthine + 5-Phospho-alpha-D-ribose 1-diphosphate (R02142, EC 2.4.2.8). Catalysed by hypoxanthine phosphoribosyltransferase: hpt.
- Xanthosine 5'-phosphate => Xanthosine. Xanthosine 5'-phosphate + H2O <=> Xanthosine + Orthophosphate (R02719, EC 3.1.3.5). Catalysed by 5'-nucleotidase: cgp_0397; 5'-nucleotidase: cgp_2474.
- Xanthosine => Xanthine. Xanthosine + H2O <=> Xanthine + D-Ribose (R02143, EC 3.2.2.1). Catalysed by purine nucleosidase: iunH1.
- Urea => HCO3- + Ammonia. Urea + 2 H2O <=> HCO3- + 2 Ammonia (R13420, EC 3.5.1.5). Catalysed by urease subunit alpha: ureC (cgp_0115); urease subunit beta: ureB (cgp_0114); urease subunit gamma: ureA (cgp_0113).
- ADP => P1,P4-Bis(5'-adenosyl)tetraphosphate. ADP + ATP <=> Orthophosphate + P1,P4-Bis(5'-adenosyl)tetraphosphate (R00126, EC 2.7.7.53). Catalysed by ATP adenylyltransferase: cgp_1879.
- ATP => 3',5'-Cyclic AMP. ATP <=> 3',5'-Cyclic AMP + Diphosphate (R00089, EC 4.6.1.1). Catalysed by adenylate cyclase: cyaB (cgp_0375).
- GMP => IMP. IMP + Ammonia + NADP+ <=> GMP + NADPH + H+ (R01134, EC 1.7.1.7). Catalysed by GMP reductase: guaB1 (cgp_2964).
- Guanosine => Guanine. Guanosine + H2O <=> Guanine + D-Ribose (R01677, EC 3.2.2.1). Catalysed by purine nucleosidase: iunH1.
- Guanine => GMP. GMP + Diphosphate <=> Guanine + 5-Phospho-alpha-D-ribose 1-diphosphate (R01229, EC 2.4.2.8). Catalysed by hypoxanthine phosphoribosyltransferase: hpt.
- dGTP => dGMP. dGTP + H2O <=> dGMP + Diphosphate (R01855, EC 3.6.1.-). Catalysed by XTP/dITP diphosphohydrolase: cgp_2751.
- dGMP <=> Deoxyguanosine. dGMP + H2O <=> Deoxyguanosine + Orthophosphate (R01968, EC 3.1.3.5). Catalysed by 5'-nucleotidase: cgp_0397; 5'-nucleotidase: cgp_2474.
- dGMP <=> dGDP. ATP + dGMP <=> ADP + dGDP (R02090, EC 2.7.4.8). Catalysed by guanylate kinase: gmk.
- N6-Succino-2-amino-2'-deoxyadenylate => dZMP. N6-Succino-2-amino-2'-deoxyadenylate <=> dZMP + Fumarate (R12851, EC 4.3.2.2). Catalysed by adenylosuccinate lyase: purB.
- dZMP => dZDP. dZMP + ATP <=> dZDP + ADP (R12852, EC 2.7.4.8). Catalysed by guanylate kinase: gmk.
- dZDP => dZTP. dZDP + ATP <=> dZTP + ADP (R12853, EC 2.7.4.6). Catalysed by nucleoside-diphosphate kinase: ndk.
- dGTP => Deoxyguanosine. dGTP + H2O <=> Deoxyguanosine + Triphosphate (R01856, EC 3.1.5.1). Catalysed by dGTPase: dgt (cgp_2494).
- GTP => Guanosine 3'-diphosphate 5'-triphosphate. ATP + GTP <=> AMP + Guanosine 3'-diphosphate 5'-triphosphate (R00429, EC 2.7.6.5). Catalysed by GTP diphosphokinase / guanosine-3',5'-bis(diphosphate) 3'-diphosphatase: cgp_1861; GTP pyrophosphokinase: cgp_1330.
- Guanosine 3'-diphosphate 5'-triphosphate <=> Guanosine 3',5'-bis(diphosphate). Guanosine 3'-diphosphate 5'-triphosphate + H2O <=> Guanosine 3',5'-bis(diphosphate) + Orthophosphate (R03409, EC 3.6.1.11, 3.6.1.40). Catalysed by exopolyphosphatase / guanosine-5'-triphosphate,3'-diphosphate pyrophosphatase: cgp_0488, ppx2 (cgp_1115).
- Guanosine 3',5'-bis(diphosphate) <=> GDP. Guanosine 3',5'-bis(diphosphate) + H2O <=> GDP + Diphosphate (R00336, EC 3.1.7.2). Catalysed by GTP diphosphokinase / guanosine-3',5'-bis(diphosphate) 3'-diphosphatase: cgp_1861.
- GTP => 3',5'-Cyclic GMP. GTP <=> 3',5'-Cyclic GMP + Diphosphate (R00434, EC 4.6.1.1). Catalysed by adenylate cyclase: cyaB.
- IDP <=> ITP. ATP + IDP <=> ADP + ITP (R00722, EC 2.7.4.6). Catalysed by nucleoside-diphosphate kinase: ndk.
- ITP => IMP. ITP + H2O <=> IMP + Diphosphate (R00720, EC 3.6.1.66). Catalysed by XTP/dITP diphosphohydrolase: cgp_2751.
- alpha-D-Ribose 1-phosphate <=> D-Ribose 5-phosphate (R01057, EC 5.4.2.2). Catalysed by phosphoglucomutase: pgm (cgp_2800).
- XTP => Xanthosine 5'-phosphate. XTP + H2O <=> Xanthosine 5'-phosphate + Diphosphate (R02720, EC 3.6.1.66). Catalysed by XTP/dITP diphosphohydrolase: cgp_2751.
- dIDP <=> dITP. ATP + dIDP <=> ADP + dITP (R03530, EC 2.7.4.6). Catalysed by nucleoside-diphosphate kinase: ndk.
- dITP => 2'-Deoxyinosine 5'-phosphate. dITP + H2O <=> 2'-Deoxyinosine 5'-phosphate + Diphosphate (R03531, EC 3.6.1.66). Catalysed by XTP/dITP diphosphohydrolase: cgp_2751.
- Sulfate => Adenylyl sulfate. ATP + Sulfate <=> Diphosphate + Adenylyl sulfate (R00529, EC 2.7.7.4). Catalysed by sulfate adenylyltransferase subunit 1: cysN (cgp_3114); sulfate adenylyltransferase subunit 2: cysD (cgp_3115).
- Adenylyl sulfate => P1,P4-Bis(5'-adenosyl)tetraphosphate. Adenylyl sulfate + ATP <=> Sulfate + P1,P4-Bis(5'-adenosyl)tetraphosphate (R01618, EC 2.7.7.53). Catalysed by ATP adenylyltransferase: cgp_1879.

This pathway is Purine metabolism - Corynebacterium glutamicum MB001.
KEGG pathway cgm00230
Class: Metabolism > Nucleotide metabolism

Modules complete in this genome
- De novo purine biosynthesis, PRPP + glutamine => IMP (M00048)
- Adenine ribonucleotide biosynthesis, IMP => ADP,ATP (M00049)
- Guanine ribonucleotide biosynthesis, IMP => GDP,GTP (M00050)
- Deoxyribonucleotide biosynthesis, ADP/GDP/CDP/UDP => dATP/dGTP/dCTP/dUTP (M00053)
- PRPP biosynthesis, ribose-5P => PRPP (M00005)
